Pathway: Sulfur relay system - Wigglesworthia glossinidia endosymbiont of Glossina brevipalpis
KEGG pathway wbr04122
Organism: Wigglesworthia glossinidia endosymbiont of Glossina brevipalpis (Prokaryotes > Bacteria > Enterobacteria > Wigglesworthia)
The steps and any description are KEGG's general ones. This genome's genes are matched to them by orthology.
Class: Genetic Information Processing > Folding, sorting and degradation

Genes
* yfhO: Biosynthesis of cofactors, prosthetic groups, and carrier [K04487; EC 2.8.1.7]
* ycfB: Protein synthesis [K00566; EC 2.8.1.13]
